OLB12 (asaldivar93/cobra): Reactions with no subsystem (part 2 of 6)
Organism: an organism or community that the file does not name
1197 reactions and 2738 genes.

- L-Glutamate 1-semialdehyde → 5-Amino-4-oxopentanoate in the cytosol. _GSAAMINOTRANS_RXN_OL12, encoded by AT5G63570 or G-10076 or EG10432.
- 2 5-Amino-4-oxopentanoate → Porphobilinogen + PROTON cy + 2 H2O in the cytosol. _PORPHOBILSYNTH_RXN_OL12, encoded by G-9030 or G-10084 or HS07501 or EG10428.
- 4 Porphobilinogen + H2O → 4 Ammonia + Hydroxymethylbilane in the cytosol. _OHMETHYLBILANESYN_RXN_OL12, encoded by AT5G08280 or G-9032 or HS07607 or EG10429.
- Hydroxymethylbilane ⇌ Uroporphyrinogen III + H2O in the cytosol. _UROGENIIISYN_RXN_OL12, encoded by AT2G26540 or HS07569 or EG10430.
- 4 PROTON cy + Uroporphyrinogen III → 4 CO2 + Coproporphyrinogen III in the cytosol. _UROGENDECARBOX_RXN_OL12, encoded by G-9033 or G-9152 or G-11371 or HS04993 or BSU10120 or EG11543.
- Coproporphyrinogen III + O2 + 2 PROTON cy → 2 CO2 + Protoporphyrinogen IX + 2 H2O in the cytosol. _RXN0_1461_OL12, encoded by G-9034 or AT1G03475 or G-9144 or HS01369 or EG12189.
- 3 O2 + Protoporphyrinogen IX → 3 Hydrogen peroxide + Protoporphyrin in the cytosol. _PROTOPORGENOXI_RXN_OL12, encoded by AT4G01690 or G-9139 or HS07011 or G-15222 or EG11485.
- Protoporphyrin + Fe2+ → Protoheme + 2 PROTON cy in the cytosol. _PROTOHEMEFERROCHELAT_RXN_OL12, encoded by G-9035 or G-14831 or HS00891 or G7266 or EG11735 or EG10431.
- 1.615e-07 Thiamine diphosphate [cytosol] + 1.615e-07 Riboflavin [cytosol] + 6.3e-11 Adenosylcobalamin [cytosol] + 2.2e-07 Ubiquinol [intramembrane] + 3.38667e-07 CoA [cytosol] + 2.2e-07 FMN [cytosol] + 2.21e-07 10-Formyltetrahydrofolate [cytosol] + 2.21e-07 FAD [cytosol] + 2.2e-07 Reduced glutathione [cytosol] + 2.23e-07 2-Octaprenylphenol [cytosol] + 2.23e-07 5,10-Methylenetetrahydrofolate [cytosol] + 2.23e-07 Pyridoxal 5'-phosphate [cytosol] + 2.21e-07 (S)-S-adenosyl-L-methionine [cytosol] + 2.23e-07 5,6,7,8-Tetrahydrofolate [cytosol] + 1e-07 Menaquinol [intramembrane] + 2.2e-07 Protoheme [cytosol] → Cofactors [cytosol]. _BM_Cofactors_OL12, no gene assigned.
- 0.73224 Amino_Acids + 0.73224 FAME + 0.73224 Phospholipids + 0.73224 Intracellular_Metabolites + 0.73224 Cofactors + 0.73224 Peptidoglycan + 0.73224 RNA + 0.73224 DNA + 0.73224 Ectoine + 0.73224 Carbohydrates + 0.0063 ATP + 0.0063 H2O + 0.001 NADPH + 0.002 NADH → biomass + 0.0063 ADP + 0.0063 Phosphate + 0.00772769 PROTON cy + 0.001 NADP+ + 0.002 NAD+ in the cytosol. _BIOMASS_OL12, no gene assigned.
- 2,3,4-saturated fatty acyl CoA(4-) + ETF-Oxidized + PROTON cy → 2,3-trans-enoyl CoA + ETF-Reduced in the cytosol. _ACYLCOADEHYDROG_RXN_OL12, encoded by G6105.
- 2,3-trans-enoyl CoA + H2O → (S)-3-Hydroxyacyl-CoA in the cytosol. _ENOYL_COA_HYDRAT_RXN_OL12, encoded by G-9338 or AT4G29010 or HS03720 or HS05132 or G1G01-2277 or G7212 or EG10279.
- (3R)-3-Hydroxyacyl-CoA ⇌ (S)-3-Hydroxyacyl-CoA in the cytosol. _OHBUTYRYL_COA_EPIM_RXN_OL12, encoded by G-9338 or G1G01-2277 or G7212 or EG10279.
- (S)-3-Hydroxyacyl-CoA + NAD+ → 3-Oxoacyl-CoA + NADH + PROTON cy in the cytosol. _OHACYL_COA_DEHYDROG_RXN_OL12, encoded by G-9338 or HS01071 or HS06563 or HS03720 or AT3G06860 or G1G01-2277 or G7212 or EG10279.
- 3-Oxoacyl-CoA + CoA → 2,3,4-saturated fatty acyl CoA(4-) + Acetyl-CoA in the cytosol. _KETOACYLCOATHIOL_RXN_OL12, encoded by G-2292 or AT2G33150 or HS00752 or HS09539 or HS03991 or HS06436 or YIL160C or G1G01-2278 or G7213 or EG10278. Closed in the default model.
- Acetyl-CoA + H2O + Oxaloacetate → Citrate + CoA + PROTON cy in the cytosol. _CITSYN_RXN_OL12, encoded by HP0026 or G185E-5050 or HS00768 or G-12149 or AT2G44350 or G-12552 or G-15977 or YPR001W or EG10402.
- Citrate ⇌ Cis-Aconitate + H2O in the cytosol. _ACONITATEDEHYDR_RXN_OL12, encoded by G185E-5659 or G-10385 or G-10384 or G-12154 or AT4G35830 or HS02077 or HS04597 or YLR304C or EG12316 or EG11325.
- Cis-Aconitate + H2O ⇌ (+)-threo-isocitric acid in the cytosol. _ACONITATEHYDR_RXN_OL12, encoded by G185E-5659 or AT4G35830 or HS04597 or HS02077 or YLR304C or EG12316 or EG11325.
- (+)-threo-isocitric acid ⇌ Glyoxylate + Succinate in the cytosol. _ISOCIT_CLEAV_RXN_OL12, encoded by AT3G21720 or G185E-4594 or EG10022.
- Acetyl-CoA + H2O + Glyoxylate → PROTON cy + L-Malate + CoA in the cytosol. _MALSYN_RXN_OL12, encoded by G185E-6032 or AT5G03860 or YNL117W or YIR031C or G-16070 or HS04862 or EG20080 or EG10023.
- L-Malate + NAD+ → Pyruvate + CO2 + NADH in the cytosol. _11139_RXN_OL12, encoded by EG10948 or G-44091 or G-17799 or YKL029C.
- PROTON cy + Pyruvate + 2-Oxobutanoate ⇌ (S)-2-Aceto-2-hydroxybutanoate + CO2 in the cytosol. _ACETOOHBUTSYN_RXN_OL12, encoded by G-9238 or G-9236 or G-34518 or G-34519 or EG10501 or G8221 or EG10502 or EG10494 or EG10499 or EG10500.
- PROTON cy + (S)-2-Aceto-2-hydroxybutanoate + NADPH → (R)-2,3-Dihydroxy-3-methylpentanoate + NADP+ in the cytosol. _ACETOOHBUTREDUCTOISOM_RXN_OL12, encoded by G-34522 or EG10495.
- (R)-2,3-Dihydroxy-3-methylpentanoate → (S)-3-Methyl-2-oxopentanoate + H2O in the cytosol. _DIHYDROXYMETVALDEHYDRAT_RXN_OL12, encoded by G-9240 or G-9250 or G-34523 or EG10496.
- (S)-2-Aceto-2-hydroxybutanoate + NADH + PROTON cy → (R)-2,3-Dihydroxy-3-methylpentanoate + NAD+ in the cytosol. _RXN_16062_OL12, encoded by G-9239 or G-9251.
- PROTON cy + Pyruvate + Glyceraldehyde 3-phosphate → 1-deoxy-D-xylulose 5-phosphate + CO2 in the cytosol. _DXS_RXN_OL12, encoded by AT4G15560 or G-12458 or BSU24270 or G6237.
- 1-deoxy-D-xylulose 5-phosphate + NADPH + PROTON cy ⇌ 2-C-methyl-D-erythritol 4-phosphate + NADP+ in the cytosol. _DXPREDISOM_RXN_OL12, encoded by AT5G62790 or G-12152 or G-12459 or G-17894 or EG12715.
- PROTON cy + 2-C-methyl-D-erythritol 4-phosphate + CTP ⇌ 4-(cytidine 5'-diphospho)-2-C-methyl-D-erythritol + Diphosphate in the cytosol. _27760_RXN_OL12, encoded by AT2G02500 or G7423.
- 4-(cytidine 5'-diphospho)-2-C-methyl-D-erythritol + ATP ⇌ PROTON cy + 2-phospho-4-(cytidine 5'-diphospho)-2-C-methyl-D-erythritol + ADP in the cytosol. _271148_RXN_OL12, encoded by G-9274 or EG11294.
- 2-phospho-4-(cytidine 5'-diphospho)-2-C-methyl-D-erythritol ⇌ 2-C-methyl-D-erythritol 2,4-cyclodiphosphate + CMP in the cytosol. _RXN0_302_OL12, encoded by AT1G63970 or EG11816.
- 2-C-methyl-D-erythritol 2,4-cyclodiphosphate + Flavodoxin (reduced) - obsolete → 1-hydroxy-2-methyl-2-(E)-butenyl 4-diphosphate + Flavodoxin (oxidized) - obsolete + H2O + PROTON cy in the cytosol. _RXN_15878_OL12, encoded by EG10370.
- 1-hydroxy-2-methyl-2-(E)-butenyl 4-diphosphate + 2 PROTON cy + 2 Reduced ferredoxin → Isopentenyl diphosphate + 2 Oxidized ferredoxin + H2O in the cytosol. _ISPH2_RXN_OL12, encoded by AT4G34350 or EG11081.
- Isopentenyl diphosphate ⇌ Dimethylallyl diphosphate in the cytosol. _IPPISOM_RXN_OL12, encoded by G-80645 or G-80641 or YPL117C or AT5G16440 or AT3G02780 or G-11191 or HS07522 or HS00895 or G7508.
- Dimethylallyl diphosphate + Isopentenyl diphosphate → Geranyl diphosphate + Diphosphate in the cytosol. _GPPSYN_RXN_OL12, encoded by YJL167W or G-9077 or AT5G47770 or G-9296 or G-9295 or AT2G34630 or GGPS1-C or HS07859 or HS08528 or G-11193 or G-15524 or G-15939 or G-15940 or G-17857 or G-43989 or G-44303 or EG10508.
- Geranyl diphosphate + Isopentenyl diphosphate → Farnesyl diphosphate + Diphosphate in the cytosol. _FPPSYN_RXN_OL12, encoded by YJL167W or AT4G17190 or G-9077 or G-9269 or AT5G47770 or GGPS1-C or SGN-U313326 or HS07859 or HS08528 or G-11193 or G185E-7675 or G-44224 or G-44303 or EG10508.
- 5 Isopentenyl diphosphate + Farnesyl diphosphate → All-trans-Octaprenyl diphosphate + 5 Diphosphate in the cytosol. _RXN_8992_OL12, encoded by EG10017.
- All-trans-Octaprenyl diphosphate + 4-Hydroxybenzoate → 3-Octaprenyl-4-hydroxybenzoate + Diphosphate in the cytosol. _4OHBENZOATE_OCTAPRENYLTRANSFER_RXN_OL12, encoded by EG11370.
- PROTON cy + 3-Octaprenyl-4-hydroxybenzoate → 2-Octaprenylphenol + CO2 in the cytosol. _3_OCTAPRENYL_4_OHBENZOATE_DECARBOX_RXN_OL12, encoded by G-44163 or EG11396.
- 2-Octaprenylphenol + O2 + NADPH + PROTON cy → 2-Octaprenyl-6-hydroxyphenol + H2O + NADP+ in the cytosol. _2_OCTAPRENYLPHENOL_HYDROX_RXN_OL12, encoded by G-55024 or EG11333.
- All-trans-Octaprenyl diphosphate + 1,4-Dihydroxy-2-naphthoate + PROTON cy → 2-Demethylmenaquinol 8 + Diphosphate + CO2 in the cytosol. _DMK_RXN_OL12, encoded by EG11880.
- 8 Isopentenyl diphosphate + Farnesyl diphosphate → 8 Diphosphate + Di trans poly cis Undecaprenyl diphosphate in the cytosol. _RXN_8999_OL12, encoded by G6092.
- Di trans poly cis Undecaprenyl diphosphate + H2O → PROTON cy + (2Z,6Z,10Z,14Z,18Z,22Z,26Z,30Z,34E,38E)-3,7,11,15,19,23,27,31,35,39,43-undecamethyltetratetraconta-2,6,10,14,18,22,26,30,34,38,42-undecaen-1-yl phosphate + Phosphate in the cytosol. _UNDECAPRENYL_DIPHOSPHATASE_RXN_OL12, encoded by EG11665 or EG10705 or G6439.
- UDP-N-acetylmuramoyl-L-alanyl-D-glutamyl-meso-2,6-diaminopimeloyl-D-alanyl-D-alanine + (2Z,6Z,10Z,14Z,18Z,22Z,26Z,30Z,34E,38E)-3,7,11,15,19,23,27,31,35,39,43-undecamethyltetratetraconta-2,6,10,14,18,22,26,30,34,38,42-undecaen-1-yl phosphate ⇌ Undecaprenyl-diphospho-N-acetylmuramoyl-L-alanyl-D-glutamyl-meso-2,6-diaminopimeloyl-D-alanyl-D-alanine + UMP in the cytosol. _PHOSNACMURPENTATRANS_RXN_OL12, encoded by EG10604.
- Undecaprenyl-diphospho-N-acetylmuramoyl-L-alanyl-D-glutamyl-meso-2,6-diaminopimeloyl-D-alanyl-D-alanine + UDP-N-acetyl-D-glucosamine ⇌ PROTON cy + C6 + UDP in the cytosol. _NACGLCTRANS_RXN_OL12, encoded by EG10623.
- Saturated-Fatty-Acyl-ACPs + Malonyl-[acyl-carrier protein] + PROTON cy → 3-oxoacyl-[acyl-carrier-protein] + CO2 + Acyl carrier protein in the cytosol. _3_OXOACYL_ACP_SYNTH_RXN_OL12, encoded by AT5G46290 or EG10274 or EG12606. Closed in the default model.
- UDP-N-acetyl-D-glucosamine + (R)-3-Hydroxytetradecanoyl-[acyl-carrier protein] ⇌ UDP-3-O-(3-hydroxytetradecanoyl)-N-acetylglucosamine + Acyl carrier protein in the cytosol. _UDPNACETYLGLUCOSAMACYLTRANS_RXN_OL12, encoded by EG10545.
- (R)-3-Hydroxytetradecanoyl-[acyl-carrier protein] + UDP-3-O-[(3R)-3-hydroxytetradecanoyl]-alpha-D-glucosamine ⇌ UDP-2,3-bis(3-hydroxytetradecanoyl)glucosamine + Acyl carrier protein + PROTON cy in the cytosol. _UDPHYDROXYMYRGLUCOSAMNACETYLTRANS_RXN_OL12, encoded by EG10316.
- Cis-hexadec-9-enoyl-[acyl-carrier protein] (n-C16:1) + Malonyl-[acyl-carrier protein] + PROTON cy ⇌ 3-oxo-cis-vaccenoyl-ACPs + CO2 + Acyl carrier protein in the cytosol. _231179_RXN_OL12, encoded by EG12606.
- 3-oxo-cis-vaccenoyl-ACPs + NADPH + PROTON cy ⇌ (R)-3-hydroxy-cis-vacc-11-enoyl-[acyl-carrier protein] + NADP+ in the cytosol. _RXN_9556_OL12, encoded by EG11318.
- (R)-3-hydroxy-cis-vacc-11-enoyl-[acyl-carrier protein] ⇌ a ( 2-trans-11-cis)-octadeca-2,11-dienoyl-[acyl-carrier protein] + H2O in the cytosol. _RXN_9557_OL12, encoded by EG11284.
- Octadecanoyl-ACP (n-C18:0ACP) + H2O ⇌ Octadecanoate (n-C18:0) + Acyl carrier protein + PROTON cy in the cytosol. _RXN_9548_OL12, no gene assigned.
- Palmitoyl-ACP (n-C16:0ACP) + Malonyl-[acyl-carrier protein] + PROTON cy ⇌ 3-Ketostearoyl-[acp] + CO2 + Acyl carrier protein in the cytosol. _RXN_9632_OL12, encoded by G-10790 or G185E-6762.
- 3-Ketostearoyl-[acp] + NADPH + PROTON cy ⇌ (R)-3-Hydroxyoctadecanoyl-[acyl-carrier protein] + NADP+ in the cytosol. _RXN_9633_OL12, encoded by AT1G24360 or G185E-6762.
- (R)-3-Hydroxyoctadecanoyl-[acyl-carrier protein] ⇌ Trans-octadec-2-enoyl-[acyl-carrier protein] + H2O in the cytosol. _RXN_9634_OL12, encoded by G185E-6762.
- Trans-octadec-2-enoyl-[acyl-carrier protein] + NADH + PROTON cy ⇌ Octadecanoyl-ACP (n-C18:0ACP) + NAD+ in the cytosol. _RXN_9635_OL12, encoded by G-10792 or G185E-6762.
- Octadecanoyl-ACP (n-C18:0ACP) + Malonyl-CoA + PROTON cy ⇌ 3-oxo-arachidoyl-ACPs + CO2 + CoA in the cytosol. _RXN1G_368_OL12, encoded by G185E-6762.
- 3-oxo-arachidoyl-ACPs + NADPH + PROTON cy ⇌ R-3-hydroxyarachidoyl-ACPs + NADP+ in the cytosol. _RXN1G_349_OL12, encoded by G185E-6762.
- R-3-hydroxyarachidoyl-ACPs ⇌ a trans-eicos-2-enoyl-[acp] + H2O in the cytosol. _RXN1G_320_OL12, encoded by G185E-6762.
- a trans-eicos-2-enoyl-[acp] + NADH + PROTON cy ⇌ Arachidoyl-ACPs + NAD+ in the cytosol. _RXN1G_395_OL12, encoded by G185E-6762.
- Arachidoyl-ACPs + Malonyl-CoA + PROTON cy ⇌ 3-oxo-behenoyl-ACPs + CO2 + CoA in the cytosol. _RXN1G_445_OL12, encoded by G185E-6762.
- 3-oxo-behenoyl-ACPs + NADPH + PROTON cy ⇌ R-3-hydroxybehenoyl-ACPs + NADP+ in the cytosol. _RXN1G_469_OL12, encoded by G185E-6762.
- R-3-hydroxybehenoyl-ACPs ⇌ a trans-docos-2-enoyl-[acp] + H2O in the cytosol. _RXN1G_363_OL12, encoded by G185E-4778 or G185E-4777 or G185E-6762.
- a trans-docos-2-enoyl-[acp] ⇌ a cis-docos-3-enoyl-[acp] in the cytosol. _RXN1G_30_OL12, encoded by G185E-5309 or G185E-5308.
- a cis-docos-3-enoyl-[acp] + Malonyl-[acyl-carrier protein] + PROTON cy ⇌ a cis-delta5-3-oxo-C24:1-[acp] + Acyl carrier protein + CO2 in the cytosol. _RXN1G_26_OL12, encoded by G185E-6461.
- Cis-hexadec-9-enoyl-[acyl-carrier protein] (n-C16:1) + H2O ⇌ 16:1 + Acyl carrier protein + PROTON cy in the cytosol. _RXN_9550_OL12, encoded by AT1G08510 or EG11542.
- Cis-dodec-5-enoyl-[acyl-carrier protein] (n-C12:1) + Malonyl-[acyl-carrier protein] + PROTON cy ⇌ 3-oxo-cis-D7-tetradecenoyl-ACPs + Acyl carrier protein + CO2 in the cytosol. _RXN_10654_OL12, encoded by EG10274.
- 3-oxo-cis-D7-tetradecenoyl-ACPs + NADPH + PROTON cy ⇌ 3-hydroxy-cis-D7-tetraecenoyl-ACPs + NADP+ in the cytosol. _RXN_10655_OL12, encoded by EG11318.
- 3-hydroxy-cis-D7-tetraecenoyl-ACPs ⇌ a (2E,7Z)-tetradeca-2,7-dienoyl-[acp] + H2O in the cytosol. _RXN_10656_OL12, encoded by EG11284.
- a (2E,7Z)-tetradeca-2,7-dienoyl-[acp] + NADH + PROTON cy ⇌ Cis-Delta7-tetradecenoyl-ACPs + NAD+ in the cytosol. _RXN_10657_OL12, encoded by EG11528.
- Cis-Delta7-tetradecenoyl-ACPs + Malonyl-[acyl-carrier protein] + PROTON cy ⇌ 3-oxo-cis-D9-hexadecenoyl-ACPs + Acyl carrier protein + CO2 in the cytosol. _RXN_10658_OL12, encoded by EG10274.
- 3-oxo-cis-D9-hexadecenoyl-ACPs + NADPH + PROTON cy ⇌ 3-hydroxy-cis-D9-hexaecenoyl-ACPs + NADP+ in the cytosol. _RXN_10659_OL12, encoded by EG11318.
- 3-hydroxy-cis-D9-hexaecenoyl-ACPs ⇌ Trans-3-cis-9-palmitoleoyl-[acyl-carrier protein] + H2O in the cytosol. _RXN_10660_OL12, encoded by EG11284.
- Trans-3-cis-9-palmitoleoyl-[acyl-carrier protein] + NADH + PROTON cy ⇌ Cis-hexadec-9-enoyl-[acyl-carrier protein] (n-C16:1) + NAD+ in the cytosol. _RXN_10661_OL12, encoded by EG11528.
- Pimeloyl-[acyl-carrier protein] + L-Alanine + PROTON cy ⇌ 8-Amino-7-oxononanoate + CO2 + Acyl carrier protein in the cytosol. _RXN_11484_OL12, encoded by G-318 or EG10121.
- (S)-S-adenosyl-L-methionine + 8-Amino-7-oxononanoate → S-Adenosyl-4-methylthio-2-oxobutanoate + (7R,8S)-7,8-diaminononanoic acid in the cytosol. _DAPASYN_RXN_OL12, encoded by G-12146 or EG10117.
- (7R,8S)-7,8-diaminononanoic acid + CO2 + ATP ⇌ (+)-dethiobiotin + Phosphate + ADP + 3 PROTON cy in the cytosol. _DETHIOBIOTIN_SYN_RXN_OL12, encoded by EG10120 or G-300.
- (S)-S-adenosyl-L-methionine + S-sulfanyl-[sulfur acceptor] + (+)-dethiobiotin + 2 Reduced ferredoxin + PROTON cy → Unsulfurated-Sulfur-Acceptors + 6-[(4R,5R)-2-oxo-5-(sulfanylmethyl)imidazolidin-4-yl]hexanoic acid + 5'-Deoxyadenosine + L-Methionine + 2 Oxidized ferredoxin in the cytosol. _RXN_17472_OL12, encoded by G-80657 or G-301 or AT2G43360 or EG10118.
- (S)-S-adenosyl-L-methionine + L-Tyrosine + NADPH ⇌ Dehydroglycine + P-Cresol + 5'-Deoxyadenosine + L-Methionine + NADP+ + PROTON cy in the cytosol. _RXN_11319_OL12, encoded by EG11590.
- (S)-S-adenosyl-L-methionine + 1-O-(methylphosphinato)-5-O-phosphonato-alpha-D-ribofuranose + A(H2) ⇌ 5-phosphonato-alpha-D-ribose cyclic-1,2-phosphate + Methane + 5'-Deoxyadenosine + L-Methionine + PROTON cy + A in the cytosol. _RXN0_6734_OL12, encoded by EG10719.
- D-Gluconate + A → 2-Dehydro-D-gluconate + A(H2) in the cytosol. _GLUCONATE_2_DEHYDROGENASE_RXN_OL12, encoded by G-15999 or G-15998 or G-15997 or G-15994 or G-15995 or G-15996.
- 2-Dehydro-D-gluconate + ATP → PROTON cy + 6-Phospho-2-dehydro-D-gluconate + ADP in the cytosol. _DEHYDOGLUCONOKINASE_RXN_OL12, no gene assigned.
- 3-oxoacyl-[acyl-carrier-protein] + NADPH + PROTON cy ⇌ (3R)-3-Hydroxyacyl-[acyl-carrier protein] + NADP+ in the cytosol. _3_OXOACYL_ACP_REDUCT_RXN_OL12, encoded by AT1G24360 or G-12256 or YKL055C or EG11318.
- (3R)-3-Hydroxyacyl-[acyl-carrier protein] ⇌ trans-2,3-Dehydroacyl-[acyl-carrier protein] + H2O in the cytosol. _3_HYDROXYDECANOYL_ACP_DEHYDR_RXN_OL12, encoded by G66-33210 or G3O-31118 or EG11284 or EG10273.
- trans-2,3-Dehydroacyl-[acyl-carrier protein] + NADH + PROTON cy ⇌ Saturated-Fatty-Acyl-ACPs + NAD+ in the cytosol. _ENOYL_ACP_REDUCT_NADH_RXN_OL12, encoded by G-10792 or G-15302 or G-15301 or EG11528.
- NADPH + trans-2,3-Dehydroacyl-[acyl-carrier protein] + PROTON cy ⇌ Saturated-Fatty-Acyl-ACPs + NADP+ in the cytosol. _ENOYL_ACP_REDUCT_NADPH_RXN_OL12, encoded by BSU08650 or G3O-29006 or EG11528.
- PROTON cy + Formate → CO2 + H2 in the cytosol. _FHLMULTI_RXN_OL12, encoded by EG10285 or EG10478 or EG10475 or EG10480 or EG10479 or EG10476 or EG10477. Closed in the default model.
- Acetaldehyde + NADH + PROTON cy ⇌ Ethanol + NAD+ in the cytosol. _ALCOHOL_DEHYDROG_RXN_OL12, encoded by HS08983 or G-8608 or G-9977 or G-11534 or G-11535 or G-11540 or G-101 or G-14976 or GIO2-535 or YOL086C or YMR303C or YMR083W or YBR145W or G18NG-9876 or STM2461 or EG10031 or G6775.
- Acetyl-CoA + NADH + PROTON cy ⇌ Acetaldehyde + CoA + NAD+ in the cytosol. _ACETALD_DEHYDROG_RXN_OL12, encoded by G-80416 or G-101 or G-521 or G-8866 or G-9793 or GIO2-535 or STM2463 or EG10031 or M014 or G7285.
- Acetylen + H2O ⇌ Acetaldehyde in the cytosol. _R141_RXN_OL12, encoded by G-10130.
- (2R,3S)-3-(2-amino-4-oxo-3,4,7,8-tetrahydropteridin-6-yl)-2,3-dihydroxypropyl tetrahydrogen triphosphate + H2O ⇌ Acetaldehyde + 6-carboxy-5,6,7,8-tetrahydropterin + Inorganic triphosphate + 2 PROTON cy in the cytosol. _RXN0_5507_OL12, encoded by BSU13730 or G7431.
- (4S)-4-hydroxy-2-ketopentanoate ⇌ Acetaldehyde + Pyruvate in the cytosol. _MHPELY_RXN_OL12, encoded by G-2484 or G-8863 or G-520 or G-9791 or G6205.
- 2-Deoxy-D-ribose 5-phosphate ⇌ Glyceraldehyde 3-phosphate + Acetaldehyde in the cytosol. _DEOXYRIBOSE_P_ALD_RXN_OL12, encoded by G-80403 or EG10221.
- 5-deoxyribulose 1-phosphate ⇌ Dihydroxyacetone phosphate + Acetaldehyde in the cytosol. _RXN_21316_OL12, encoded by G-80669 or G-80668.
- Dihydroxyacetone phosphate + NADH + PROTON cy ⇌ Glycerol 3-phosphate + NAD+ in the cytosol. _GLYC3PDEHYDROGBIOSYN_RXN_OL12, encoded by G-14980 or G-55147 or EG20091.
- Acyl-CoA + Glycerol 3-phosphate ⇌ 1 Acyl sn glycerol 3 phosphate + CoA in the cytosol. _RXN_1381_OL12, encoded by YKR067W or G3O-4104 or AT5G60620 or HS04350 or EG10740.
- Acyl-CoA + 1 Acyl sn glycerol 3 phosphate ⇌ a 1,2-diacyl-sn-glycerol 3-phosphate + CoA in the cytosol. _RXN_1623_OL12, encoded by LAT1 or G-9398 or HS00452 or HS09762 or HS09990 or HS08470 or HS08034 or YDL052C or EG11377.
- CTP + a 1,2-diacyl-sn-glycerol 3-phosphate + PROTON cy ⇌ CDP-diacylglycerol(2-) + Diphosphate in the cytosol. _CDPDIGLYSYN_RXN_OL12, encoded by AT1G62430 or AT5G04490 or HS08895 or HS02232 or G-44706 or EG10139.
- CDP-diacylglycerol(2-) + Glycerol 3-phosphate ⇌ CMP + Phosphatidylglycerophosphate (Ecoli) + PROTON cy in the cytosol. _PHOSPHAGLYPSYN_RXN_OL12, encoded by AT2G39290 or AT3G55030 or HS01560 or G-44705 or EG10706.
- Phosphatidylglycerophosphate (Ecoli) + H2O ⇌ 1,2-diacyl-sn-glycero-3-phospho-(1'-sn-glycerol) + Phosphate in the cytosol. _PGPPHOSPHA_RXN_OL12, encoded by G-44708 or EG10705 or EG11371 or EG10704.
- 1,2-diacyl-sn-glycero-3-phospho-(1'-sn-glycerol) + L-1-PHOSPHATIDYL-ETHANOLAMINE ⇌ Cardiolipin + Ethanolamine in the cytosol. _RXN0_7012_OL12, encoded by G6551.
- 8e-06 Phosphatidylserine + 0.000107006 L-1-PHOSPHATIDYL-ETHANOLAMINE + 3.5e-06 16:1 + 1.1e-05 Cardiolipin + 3.46667e-05 1,2-diacyl-sn-glycero-3-phospho-(1'-sn-glycerol) → Phospholipids in the cytosol. _BM_Phospholipids_OL12, no gene assigned.
- 2 1,2-diacyl-sn-glycero-3-phospho-(1'-sn-glycerol) → Cardiolipin + Glycerol in the cytosol. _CARDIOLIPSYN_RXN_OL12, encoded by G6406 or EG11608.
- PROTON cy + NADH + D-Tagaturonate ⇌ NAD+ + D-Altronate in the cytosol. _ALTRO_OXIDOREDUCT_RXN_OL12, encoded by EG11065.
- D-Altronate → H2O + 2-Dehydro-3-deoxy-D-gluconate in the cytosol. _ALTRODEHYDRAT_RXN_OL12, encoded by EG12734.
- 2-Dehydro-3-deoxy-D-gluconate + ATP → PROTON cy + 2-Dehydro-3-deoxy-D-gluconate 6-phosphate + ADP in the cytosol. _DEOXYGLUCONOKIN_RXN_OL12, encoded by G-3767 or G-12013 or G-15926 or G-15949 or G-44177 or EG12253.
- 2-Dehydro-3-deoxy-D-gluconate 6-phosphate → Glyceraldehyde 3-phosphate + Pyruvate in the cytosol. _KDPGALDOL_RXN_OL12, encoded by G-3765 or G-3788 or G-12014 or G-17632 or G-44178 or EG10256.
- 1e-06 D-Ribose 5-phosphate + 1e-06 1,6-di-O-phosphono-beta-D-fructofuranose + 3e-06 Beta-D-Fructose 6-phosphate + 3e-06 Glyceraldehyde 3-phosphate + 1.5e-07 6-Phospho-D-gluconate + 3e-09 2-Dehydro-3-deoxy-D-gluconate 6-phosphate + 6e-06 3-Phospho-D-glycerate + 5e-06 Phosphoenolpyruvate + 1.5e-05 Pyruvate + 1e-07 Acetyl-CoA + 2e-06 Succinate + 4e-06 L-Malate + 1e-06 Fumarate + 1e-06 Citrate + 1e-06 (R)-Glycerate + 2.9e-05 Diphosphate → Intracellular_Metabolites in the cytosol. _BM_Intracellular_Metabolites_OL12, no gene assigned.
- Pyruvate + (S)-Methylmalonyl-CoA → Oxaloacetate + Propanoyl-CoA in the cytosol. _2131_RXN_OL12, encoded by G-14763 or G-14762 or G-14761.
- Oxaloacetate + ATP → CO2 + Phosphoenolpyruvate + ADP in the cytosol. _PEPCARBOXYKIN_RXN_OL12, encoded by AT4G37870 or G-15381 or EG10688.
- UDP-N-acetyl-D-glucosamine + Phosphoenolpyruvate ⇌ BEGZZYPUNCJHKP-DBYWSUQTSA-K + Phosphate in the cytosol. _UDPNACETYLGLUCOSAMENOLPYRTRANS_RXN_OL12, encoded by G185E-5489 or G-11844 or G-11845 or EG11358.
- PROTON cy + NADPH + BEGZZYPUNCJHKP-DBYWSUQTSA-K → NADP+ + NQBRVZNDBBMBLJ-MQTLHLSBSA-K in the cytosol. _UDPNACETYLMURAMATEDEHYDROG_RXN_OL12, encoded by G-9474 or G185E-4610 or EG11205.
- L-Alanine + NQBRVZNDBBMBLJ-MQTLHLSBSA-K + ATP ⇌ PROTON cy + NTMMCWJNQNKACG-KBKUWGQMSA-K + Phosphate + ADP in the cytosol. _UDP_NACMUR_ALA_LIG_RXN_OL12, encoded by G185E-6360 or G-11843 or EG10619.
- NTMMCWJNQNKACG-KBKUWGQMSA-K + D-Glutamate + ATP ⇌ OJZCATPXPWFLHF-HPUCEMLMSA-N + Phosphate + ADP + PROTON cy in the cytosol. _UDP_NACMURALA_GLU_LIG_RXN_OL12, encoded by G-9476 or G185E-6363 or EG10620.
- PROTON cy + 1-O-phosphono-alpha-D-glucopyranose + ATP → ADPglucose + Diphosphate in the cytosol. _GLUC1PADENYLTRANS_RXN_OL12, encoded by G-1243 or G-1242 or G-1302 or G-1301 or GIO2-1211 or GIO2-230 or G185E-5383 or G-55148 or EG10379.
- ADPglucose ⇌ 1,4-alpha-D-glucan + ADP in the cytosol. _GLYCOGENSYN_RXN_OL12, encoded by G-1321 or G-1322 or GIO2-1735 or AT5G24300 or EG10377.
- 1,4-alpha-D-glucan → Glycogen in the cytosol. _GLYCOGEN_BRANCH_RXN_OL12, encoded by EG10378.
- Glycogen + Phosphate → CPD0-971 + 1-O-phosphono-alpha-D-glucopyranose in the cytosol. _GLYCOPHOSPHORYL_RXN_OL12, encoded by YPR160W or G-14902 or HS02178 or HS02099 or HS00949 or EG10380. Closed in the default model.
- CPD0-971 + H2O → Maltotetraose + CPD0-1027 in the cytosol. _RXN0_5146_OL12, encoded by EG10381.
- CPD0-1027 + Phosphate ⇌ Amylotriose + 1-O-phosphono-alpha-D-glucopyranose in the cytosol. _RXN_21092_OL12, encoded by EG10560.
- 1-O-phosphono-alpha-D-glucopyranose ⇌ D-Glucose 6-phosphate in the cytosol. _PHOSPHOGLUCMUT_RXN_OL12, encoded by EG12144 or G185E-7330 or G-43921 or G-12038 or YKL127W or YMR105C or AT5G51820 or HS09924 or HS01335 or G-4642 or G-4541 or G-1241 or G-80688.
- D-Glucose 6-phosphate + NADP+ → 6-phospho-D-glucono-1,5-lactone + NADPH + PROTON cy in the cytosol. _GLU6PDEHYDROG_RXN_OL12, encoded by G-9944 or YNL241C or HS08467 or G-3206 or EG11221.
- 6-phospho-D-glucono-1,5-lactone + H2O → PROTON cy + 6-Phospho-D-gluconate in the cytosol. _6PGLUCONOLACT_RXN_OL12, encoded by AT5G24400 or HS05370 or HS00614 or G6397.
- 6-Phospho-D-gluconate + NAD+ → D-Ribulose 5-phosphate + CO2 + NADH in the cytosol. _RXN_3341_OL12, encoded by G-3221 or G-9942.
- D-Ribulose 5-phosphate → PROTON cy + Formate + 3,4-dihydroxy-2-butanone 4-phosphate in the cytosol. _DIOHBUTANONEPSYN_RXN_OL12, encoded by G-11172 or G-11178 or AT5G64300 or EG10465.
- 4-(1-D-Ribitylamino)-5-aminouracil + 3,4-dihydroxy-2-butanone 4-phosphate → 6,7-Dimethyl-8-(1-D-ribityl)lumazine + PROTON cy + Phosphate + 2 H2O in the cytosol. _LUMAZINESYN_RXN_OL12, encoded by YOL143C or G-11173 or G-11176 or AT2G44050 or EG11322.
- 2 6,7-Dimethyl-8-(1-D-ribityl)lumazine + PROTON cy → 4-(1-D-Ribitylamino)-5-aminouracil + Riboflavin in the cytosol. _RIBOFLAVIN_SYN_RXN_OL12, encoded by YBR256C or G-11171 or G-11175 or AT2G20690 or EG11406.
- Riboflavin + ATP ⇌ FMN + ADP + PROTON cy in the cytosol. _RIBOFLAVINKIN_RXN_OL12, encoded by YDR236C or G-11174 or AT4G21470 or HS05938 or EG11079.
- FMN + ATP + PROTON cy ⇌ FAD + Diphosphate in the cytosol. _FADSYN_RXN_OL12, encoded by YDL045C or G-11174 or AT4G21470 or HS08520 or G-12754 or EG11079.
- FMN + NADH + 2 PROTON cy ⇌ Reduced FMN + NAD+ in the cytosol. _FMNREDUCT_RXN_OL12, encoded by G-10077 or G-14969 or EG10334.
- Reduced FMN + O2 ⇌ 5,6-Dimethylbenzimidazole + D-Erythrose 4-phosphate + 2,4,5,6-pyrimidinetetrol in the cytosol. _RXN_8771_OL12, encoded by G-10023.
- Nicotinate D-ribonucleotide + 5,6-Dimethylbenzimidazole → N1-(5-Phospho-alpha-D-ribosyl)-5,6-dimethylbenzimidazole + Nicotinate + PROTON cy in the cytosol. _DMBPPRIBOSYLTRANS_RXN_OL12, encoded by G-10055 or G-10080 or G-44074 or G-44075.
- Adenosine-GDP-cobinamide + N1-(5-Phospho-alpha-D-ribosyl)-5,6-dimethylbenzimidazole ⇌ AdoCbl-5'P + GMP + PROTON cy in the cytosol. _COBALAMIN5PSYN_RXN_OL12, encoded by G-10053 or G-503 or G-11345 or EG12150.
- AdoCbl-5'P + H2O ⇌ Adenosylcobalamin + Phosphate in the cytosol. _RXN_8770_OL12, encoded by G-10054 or G-11342 or G-11341 or G6349.
- GMP + H2O → Guanosine + Phosphate in the cytosol. _RXN_7609_OL12, encoded by HS01216 or G3O-30218 or G7742.
- Guanosine + Phosphate ⇌ Guanine + Alpha-D-Ribose 1-phosphate in the cytosol. _RXN0_5199_OL12, encoded by HS02151 or G-44360 or G85 or EG10222 or EG12159.
- PROTON cy + H2O + Guanine → Ammonia + Xanthine in the cytosol. _GUANINE_DEAMINASE_RXN_OL12, encoded by HS04276 or G-17949 or G7502.
- Xanthine + NAD+ + H2O → Urate + NADH + PROTON cy in the cytosol. _RXN0_901_OL12, encoded by G-11600 or AT4G34890 or G-10707 or HS08270 or G7487 or G7486 or G7485.
- 1-(5-Phosphoribosyl)-ATP + H2O ⇌ 1-(5-Phosphoribosyl)-AMP + Diphosphate + PROTON cy in the cytosol. _HISTPRATPHYD_RXN_OL12, encoded by G-80664 or G-217 or AT1G31860 or EG10451.
- 1-(5-Phosphoribosyl)-AMP + H2O ⇌ 1-(5-Phosphoribosyl)-5-[(5-phosphoribosylamino)methylideneamino]imidazole-4-carboxamide in the cytosol. _HISTCYCLOHYD_RXN_OL12, encoded by G-217 or AT1G31860 or EG10451.
- 1-(5-Phosphoribosyl)-5-[(5-phosphoribosylamino)methylideneamino]imidazole-4-carboxamide ⇌ 5-[(5-phospho-1-deoxyribulos-1-ylamino)methylideneamino]-1-(5-phosphoribosyl)imidazole-4-carboxamide in the cytosol. _PRIBFAICARPISOM_RXN_OL12, encoded by G-218 or AT2G36230 or EG10444.
- 5-[(5-phospho-1-deoxyribulos-1-ylamino)methylideneamino]-1-(5-phosphoribosyl)imidazole-4-carboxamide + L-Glutamine → PROTON cy + L-Glutamate + D-erythro-1-(Imidazol-4-yl)glycerol 3-phosphate + 5-Amino-1-(5-Phospho-D-ribosyl)imidazole-4-carboxamide in the cytosol. _GLUTAMIDOTRANS_RXN_OL12, encoded by EG10450 or EG10448 or AT4G26900 or G-219 or G-220.
- 5-Amino-1-(5-Phospho-D-ribosyl)imidazole-4-carboxamide + Formate + ATP → 5-Formamido-1-(5-phospho-D-ribosyl)imidazole-4-carboxamide + ADP + Phosphate in the cytosol. _RXN_10066_OL12, encoded by G-11182.
- D-erythro-1-(Imidazol-4-yl)glycerol 3-phosphate → 3-(Imidazol-4-yl)-2-oxopropyl phosphate + H2O in the cytosol. _IMIDPHOSDEHYD_RXN_OL12, encoded by G-211 or AT3G22425 or EG10445.
- L-Glutamate ⇌ D-Glutamate in the cytosol. _GLUTRACE_RXN_OL12, encoded by G185E-5517 or G-11846 or EG11204.
- CPD-13162 + L-Glutamate → CPD-13163 + 2-Oxoglutarate in the cytosol. _RXN_12234_OL12, encoded by G-12619.
- L-Glutamate + 3-Methyl-2-oxobutanoate ⇌ L-Valine + 2-Oxoglutarate in the cytosol. _BRANCHED_CHAINAMINOTRANSFERVAL_RXN_OL12, encoded by G-9096 or YHR208W or G-9241 or EG10497.
- Ornithine + 2-Oxoglutarate ⇌ L-Glutamate + L-Glutamate 5-semialdehyde in the cytosol. _ORNITHINE_GLU_AMINOTRANSFERASE_RXN_OL12, encoded by G-277 or G-5882 or HS00832 or YLR438W or G-8985 or G-14643 or AT5G46180.
- Beta-D-Fructose 6-phosphate + L-Glutamine ⇌ D-Glucosamine 6-phosphate + L-Glutamate in the cytosol. _L_GLN_FRUCT_6_P_AMINOTRANS_RXN_OL12, encoded by G-10016 or HS09974 or G-10018 or G-12599 or G-12600 or G-14914 or AT3G24090 or G-58748 or EG10382.
- D-Glucosamine 6-phosphate ⇌ D-Glucosamine 1-phosphate in the cytosol. _54210_RXN_OL12, encoded by EG11553 or G-58750 or G-12601.
- PROTON cy + D-Glucosamine 1-phosphate + GTP ⇌ CPD-13160 + Diphosphate in the cytosol. _RXN_12231_OL12, encoded by G-12602.
- CPD-13160 + Acetyl-CoA ⇌ PROTON cy + CPD-13161 + CoA in the cytosol. _RXN_12232_OL12, encoded by G-12615.
- CPD-13161 → CPD-13162 + H2O in the cytosol. _RXN_12233_OL12, encoded by G-12617.
- L-Histidinol + NAD+ ⇌ PROTON cy + (2S)-2-amino-3-(1H-imidazol-4-yl)propanal + NADH in the cytosol. _HISTOLDEHYD_RXN_OL12, encoded by EG10447.
- (2S)-2-amino-3-(1H-imidazol-4-yl)propanal + NAD+ + H2O → 2 PROTON cy + L-Histidine + NADH in the cytosol. _HISTALDEHYD_RXN_OL12, encoded by EG10447.
- L-Histidine ⇌ Ammonia + Urocanate in the cytosol. _HISTIDINE_AMMONIA_LYASE_RXN_OL12, encoded by G-9038 or G-9037 or HS01466.
- Urocanate + H2O → 3-(5-oxo-1,4-dihydroimidazol-4-yl)propanoic acid in the cytosol. _UROCANATE_HYDRATASE_RXN_OL12, encoded by G-303 or G-9042.
- 3-(5-oxo-1,4-dihydroimidazol-4-yl)propanoic acid + H2O ⇌ N-Formimidoyl-L-glutamate in the cytosol. _IMIDAZOLONEPROPIONASE_RXN_OL12, encoded by G-304 or G-9043.
- H2O + N-Formimidoyl-L-glutamate ⇌ Ammonia + N-Formyl-L-glutamate in the cytosol. _FORMIMINOGLUTAMATE_DEIMINASE_RXN_OL12, encoded by G-9040.
- N-Formyl-L-glutamate + H2O → L-Glutamate + Formate in the cytosol. _N_FORMYLGLUTAMATE_DEFORMYLASE_RXN_OL12, encoded by G-9041.
- N1-(5-Phospho-D-ribosyl)glycinamide + Formate + ATP → PROTON cy + N2-Formyl-N1-(5-phospho-D-ribosyl)glycinamide + ADP + Phosphate in the cytosol. _GARTRANSFORMYL2_RXN_OL12, encoded by G-11184 or EG11809.
- 2-iminiobutanoate + H2O + PROTON cy → 2-Oxobutanoate + Ammonia in the cytosol. _RXN_15123_OL12, encoded by STM4458.
- Lipid A Disaccharide + ATP ⇌ PROTON cy + 2,3,2'3'-Tetrakis(beta-hydroxymyristoyl)-D-glucosaminyl-1,6-beta-D-glucosamine 1,4'-bisphosphate + ADP in the cytosol. _TETRAACYLDISACC4KIN_RXN_OL12, encoded by EG11409.
- CMP-3-deoxy-alpha-D-manno-octulosonic acid + 2,3,2'3'-Tetrakis(beta-hydroxymyristoyl)-D-glucosaminyl-1,6-beta-D-glucosamine 1,4'-bisphosphate ⇌ KDO-lipid IV(A) + CMP + PROTON cy in the cytosol. _KDOTRANS_RXN_OL12, encoded by G-11884 or G-11886 or EG10520.
- 2,3-Bis(3-hydroxytetradecanoyl)-beta-D-glucosaminyl 1-phosphate + UDP-2,3-bis(3-hydroxytetradecanoyl)glucosamine ⇌ PROTON cy + Lipid A Disaccharide + UDP in the cytosol. _LIPIDADISACCHARIDESYNTH_RXN_OL12, encoded by EG10546.
- 1-hydroxy-2-methyl-2-(E)-butenyl 4-diphosphate + 2 PROTON cy + 2 Reduced ferredoxin → Dimethylallyl diphosphate + 2 Oxidized ferredoxin + H2O in the cytosol. _RXN0_884_OL12, encoded by AT4G34350 or EG11081.
- Crotonoyl-CoA + 2 NADH + 2 Oxidized ferredoxin → Butanoyl-CoA + 2 NAD+ + 2 Reduced ferredoxin in the cytosol. _RXN_16834_OL12, no gene assigned.
- Acetyl-CoA + CO2 + PROTON cy + 2 Reduced ferredoxin → CoA + 2 Oxidized ferredoxin + Pyruvate in the cytosol. _PYRUFLAVREDUCT_RXN_OL12, encoded by G-9949 or G-227 or G-226 or G-225 or G-224 or G-9190 or G-9189 or G-9188 or G-9187 or G-9214 or G-9213 or G-9212 or G-9211 or G-9210 or G-9249 or G-9248 or G-9247 or G-9246 or G-10134 or G-11102 or G-11101 or G-11100 or G-11099 or GIO2-1744 or G-9244.
- Pyruvate + NADH + PROTON cy ⇌ L-Lactate + NAD+ in the cytosol. _L_LACTATE_DEHYDROGENASE_RXN_OL12, encoded by G-214 or G-152 or G-6661 or G-9036 or G-9948 or G-9976.
- Pyruvate + Bicarbonate + ATP → PROTON cy + Oxaloacetate + ADP + Phosphate in the cytosol. _PYRUVATE_CARBOXYLASE_RXN_OL12, encoded by G-7701 or G-11109 or G-11110 or G-10390 or G-11108 or G-11107 or HS10697.
- Oxaloacetate + L-Glutamate ⇌ 1-deoxy-1-(N6-lysino)-D-fructose + 2-Oxoglutarate in the cytosol. _ASPAMINOTRANS_RXN_OL12, encoded by G-9576 or G-9912 or G-9913 or YLR027C or G-9927 or G-9928 or G-12236 or G-15379 or EG10096.
- 2-oxo-3-phenylpropanoate + L-Glutamate ⇌ L-Phenylalanine + 2-Oxoglutarate in the cytosol. _RXN_10814_OL12, encoded by G-11507 or G-17922 or G-17921 or YGL202W or G-276 or G-272 or EG11040 or EG10096 or EG10497.
- 2-Oxoglutarate + L-Glutamine + 2 PROTON cy + 2 Reduced ferredoxin → 2 L-Glutamate + 2 Oxidized ferredoxin in the cytosol. _GLUTAMATE_SYNTHASE_FERREDOXIN_RXN_OL12, encoded by SYNPCC7942_0890 or AT5G04140.
- FQYJGWJSECSVLP-AZKAKUJRSA-K + L-Glutamate → (2S,3S,4R,5R,6R)-5-(acetylamino)-4-ammonio-6-({[({[(2R,3S,4R,5R)-5-(2,4-dioxo-3,4-dihydropyrimidin-1(2H)-yl)-3,4-dihydroxytetrahydrofuran-2-yl]methoxy}phosphinato)oxy]phosphinato}oxy)-3-hydroxytetrahydro-2H-pyran-2-carboxylate + 2-Oxoglutarate in the cytosol. _RXN_13596_OL12, encoded by G-15294.
- 2-Oxoglutarate + L-Glutamine + NADH + PROTON cy → 2 L-Glutamate + NAD+ in the cytosol. _GLUTAMATE_SYNTHASE_NADH_RXN_OL12, encoded by YDL171C.
- (9-D-Ribosylxanthine)-5'-phosphate + H2O + L-Glutamine + ATP ⇌ 2 PROTON cy + L-Glutamate + GMP + Diphosphate + AMP in the cytosol. _GMP_SYN_GLUT_RXN_OL12, encoded by EG10420 or YMR217W.
- 2 ATP + Hydrogenobyrinate + 2 L-Glutamine + 2 H2O ⇌ 2 ADP + Hydrogenobyrinate a,c diamide + 2 L-Glutamate + 2 PROTON cy + 2 Phosphate in the cytosol. _R341_RXN_OL12, encoded by G-487.
- Hydrogenobyrinate a,c diamide + Co2+ + ATP + H2O ⇌ 3 PROTON cy + Cob(II)yrinate a,c diamide + ADP + Phosphate in the cytosol. _R342_RXN_OL12, encoded by G-491 or G-492 or G-504.
- Cob(II)yrinate a,c diamide + a ⇌ cob(II)yrinate a,c-diamide-[corrinoid adenosyltranferase] in the cytosol. _RXN_19344_OL12, encoded by G-10061 or G-505.
- 2 cob(II)yrinate a,c-diamide-[corrinoid adenosyltranferase] + FADH2 ⇌ 2 cob(I)yrinate a,c-diamide-[corrinoid adenosyltranferase] + FAD + 2 PROTON cy in the cytosol. _R343_RXN_OL12, encoded by G-10072 or G-11349.
- 2 ATP + 2 cob(I)yrinate a,c-diamide-[corrinoid adenosyltranferase] ⇌ 2 Adenosyl cobyrinate a,c diamide + 2 a + 2 Inorganic triphosphate in the cytosol. _R344_RXN_OL12, encoded by G-10061 or G-505.
- 4 ATP + Adenosyl cobyrinate a,c diamide + 4 L-Glutamine + 4 H2O ⇌ 4 ADP + Adenosyl-cobyric acid + 4 L-Glutamate + 4 PROTON cy + 4 Phosphate in the cytosol. _R345_RXN_OL12, encoded by G-506 or G-10064.
- ATP + Adenosyl-cobyric acid + D-1-Aminopropan-2-ol O-phosphate ⇌ ADP + Adenosyl cobinamide phosphate + Phosphate + PROTON cy in the cytosol. _RXN_6261_OL12, encoded by G-10069 or G-501 or G-11344.
- 5'-deoxy-5'-adenosylcobinamide + ATP ⇌ PROTON cy + Adenosyl cobinamide phosphate + ADP in the cytosol. _COBINAMIDEKIN_RXN_OL12, encoded by G-502 or G-10056.
- PROTON cy + Adenosyl cobinamide phosphate + GTP ⇌ Adenosine-GDP-cobinamide + Diphosphate in the cytosol. _COBINPGUANYLYLTRANS_RXN_OL12, encoded by G-502 or G-10056 or G-11343.
- L-2,4-Diaminobutanoate + Acetyl-CoA ⇌ PROTON cy + (2S)-2-azaniumyl-4-acetamidobutanoate + CoA in the cytosol. _R102_RXN_OL12, encoded by G-131.
- (2S)-2-azaniumyl-4-acetamidobutanoate → Ectoine + H2O in the cytosol. _R103_RXN_OL12, encoded by G-132.